AGORA2 Campylobacter jejuni subsp jejuni S3: Vitamin B6 metabolism
Organism: Campylobacter jejuni subsp jejuni S3
13 reactions and 11 genes.

- 2-(Acetamidomethylene)succinate + 2 H2O + H+ => Acetate + CO2 + Ammonium + Succinic semialdehyde in the cytosol. 2-(Acetamidomethylene)succinate amidohydrolase (deaminating,decarboxylating), encoded by CJS3_RS05095.
- Glyceraldehyde 3-phosphate + L-glutamine + D-ribulose 5-phosphate(2-) => L-glutamate + 3 H2O + H+ + phosphate + Pyridoxal 5-phosphate in the cytosol. Pyridoxine biosynthesis glutamine amidotransferase (EC 2.4.2.-), no gene assigned.
- L-glutamate + 2-Oxo-3-hydroxy-4-phosphobutanoate <=> 2-Oxoglutarate + O-Phospho-4-hydroxy-L-threonine in the cytosol. O-Phospho-4-hydroxy-L-threonine:2-oxoglutarate aminotransferase (EC 2.6.1.52), encoded by 718271.4.311.peg.
- H2O + O-Phospho-4-hydroxy-L-threonine => 4-Hydroxy-L-threonine + phosphate in the cytosol. 4-Hydroxy-L-threonine synthase (EC 4.2.3.1), encoded by WP_002860775.1 or CJS3_RS04250.
- NAD+ + O-Phospho-4-hydroxy-L-threonine <=> 2-Amino-3-oxo-4-phosphonooxybutyrate + H+ + NADH in the cytosol. NAD-dependent threonine 4-phosphate dehydrogenase (EC 1.1.1.262), encoded by 718271.4.1274_6.peg.
- 2-Amino-3-oxo-4-phosphonooxybutyrate + H+ => 3-Amino-2-oxopropyl phosphate + CO2 in the cytosol. 4-hydroxythreonine-4-phosphate dehydrogenase (EC 1.1.1.262), encoded by CJS3_RS06325 or WP_011049909.1.
- 3-Amino-2-oxopropyl phosphate + 1-deoxy-D-xylulose 5-phosphate => 2 H2O + H+ + Pyridoxine 5-phosphate + phosphate in the cytosol. pyridoxine 5-phosphate synthase (EC 2.6.99.2), encoded by 718271.4.1273.peg.
- NAD+ + Pyridoxine 5-phosphate => H+ + NADH + Pyridoxal 5-phosphate in the cytosol. pyridoxine 5-phosphate oxidase (anaerboic (EC 1.4.3.5), no gene assigned.
- NAD+ + O-Phospho-4-hydroxy-L-threonine <=> 3-Amino-2-oxopropyl phosphate + CO2 + NADH in the cytosol. 4-(phosphonooxy)threonine:NAD oxidoreductase, encoded by WP_011049909.1 or CJS3_RS06325.
- ATP + Pyridoxamine => ADP + H+ + Pyridoxamine 5-phosphate in the cytosol. Pyridoxamine Kinase (EC 2.7.1.35), encoded by WP_002851909.1 or CJS3_RS00670.
- H2O + O2 + Pyridoxamine 5-phosphate => Hydrogen peroxide + Ammonium + Pyridoxal 5-phosphate in the cytosol. Pyridoxamine 5-Phosphate Oxidase (EC 1.4.3.5), encoded by WP_002867627.1.
- ATP + Pyridoxal => ADP + H+ + Pyridoxal 5-phosphate in the cytosol. Pyridoxal Kinase (EC 2.7.1.35), encoded by WP_002851909.1 or CJS3_RS00670.
- ATP + Pyridoxine => ADP + H+ + Pyridoxine 5-phosphate in the cytosol. Pyridoxine Kinase (EC 2.7.1.35), encoded by CJS3_RS00670 or WP_002851909.1.

Genes: CJS3_RS05095, WP_002860775.1, CJS3_RS04250, CJS3_RS06325, WP_011049909.1, 718271.4.311.peg, 718271.4.1273.peg, 718271.4.1274_6.peg, WP_002867627.1, WP_002851909.1, CJS3_RS00670